One subsystem of SRR9220252.asm1 (Gibbons-Lab/2021_microbiome_course_data), a genome-scale metabolic model of an organism or community that the file does not name: 17 reactions.
The model file names no subsystems; reactions are grouped by the subsystem or pathway that their identifiers have in BiGG, VMH, KEGG or MetaCyc, so a group may be only a fragment of its pathway.

- 2,5-diketo-D-gluconate [extracellular space] ⇌ 2,5-diketo-D-gluconate [periplasm]. 2 5 diketo D gluconate transport via diffusion  extracellular to periplasm, no gene assigned.
- 2-Dehydro-D-gluconate [extracellular space] ⇌ 2-Dehydro-D-gluconate [periplasm]. Ketogluconate transport via diffusion  extracellular to periplasm, no gene assigned. MetaNetX MNXR94791.
- 4-Hydroxybenzoate [extracellular space] ⇌ 4-Hydroxybenzoate [periplasm]. 4-Hydroxybenzoate transport (extracellular), no gene assigned. MetaNetX MNXR95013.
- Benzyl alcohol [periplasm] ⇌ Benzyl alcohol [extracellular space]. Benzyl alcohol transport via diffusion (extraorganism to periplasm), no gene assigned. MetaNetX MNXR96361.
- Carbon monoxide [extracellular space] ⇌ Carbon monoxide [periplasm]. Co transport via diffusion (extracellular to periplasm), spontaneous (no gene). MetaNetX MNXR96863.
- Creatine cytosol [extracellular space] ⇌ Creatine cytosol [periplasm]. Creatine transport via diffusion  extracellular to periplasm, no gene assigned.
- Creatinine [extracellular space] ⇌ Creatinine [periplasm]. Creatinine transport via diffusion  extracellular to periplasm, no gene assigned.
- Fe(III)dicitrate [extracellular space] + H+ [periplasm] → Fe(III)dicitrate [periplasm] + H+ [cytosol]. Ferric-dicitrate transport via ton system (extracellular), no gene assigned. MetaNetX MNXR99509.
- Fe-enterobactin [extracellular space] + H+ [periplasm] → Fe-enterobactin [periplasm] + H+ [cytosol]. Fe-enterobactin transport via ton system (extracellular), no gene assigned. MetaNetX MNXR99549.
- Bicarbonate [extracellular space] ⇌ Bicarbonate [periplasm]. Bicarbonate transport via diffusion (extracellular to periplasm), no gene assigned. Rhea 28695, 28696; MetaNetX MNXR100484.
- Indole 3 acetate [periplasm] ⇌ Indole 3 acetate [extracellular space]. Indole 3 acetate transport  exterior, no gene assigned.
- Maltohexaose [extracellular space] → Maltohexaose [periplasm]. Maltohexaose transport via diffusion (extracellular to periplasm) irreversible, no gene assigned. MetaNetX MNXR101354.
- Maltose [extracellular space] → Maltose [periplasm]. MaltoseMaltotriose transport via diffusion (extracellular to periplasm) irreversible, no gene assigned. Rhea 33171, 33172; MetaNetX MNXR101364.
- Phenylethyl alcohol [extracellular space] ⇌ Phenylethyl alcohol [periplasm]. Phenylethanol transport difusion, no gene assigned.
- 3 hydroxy 5Z 8Z tetradecedienic acid [periplasm] ⇌ 3 hydroxy 5Z 8Z tetradecedienic acid [extracellular space]. R 3 Hydroxy acid transport diffusion C142  extracellularperiplasm, no gene assigned.
- H+ [periplasm] + Salmochelin-S4-Fe-III [extracellular space] → H+ [cytosol] + Salmochelin-S4-Fe-III [periplasm]. Salmochelin S4 Fe III transport via ton system extracellular, no gene assigned. MetaNetX MNXR104258.
- 2 4 6 Trinitrotoluene [extracellular space] → 2 4 6 Trinitrotoluene [periplasm]. Trinitrotoluene transport via diffusion  extracellular to periplasm  irreversible, no gene assigned.

Subsystem: Transport, Outer Membrane